One subsystem of Lactobacillus curvatus strain WiKim52 (Tjmoutinho/Lactobacillus), a genome-scale metabolic model of Latilactobacillus curvatus: 7 reactions and 5 genes.
The model file names no subsystems; reactions are grouped by the subsystem or pathway that their identifiers have in BiGG, VMH, KEGG or MetaCyc, so a group may be only a fragment of its pathway.

reaction | equation | compartment | EC | gene rule | PMID
UDP-N-acetylmuramoyl-L-alanyl-D-glutamate:L-lysine gamma-ligase (ADP-forming) | ATP + L-Lysine + UDP-N-acetylmuramoyl-L-alanyl-D-glutamate <-> ADP + Phosphate + H+ + UDP-N-acetylmuramoyl-L-alanyl-D-glutamyl-L-lysine | cytosol | 6.3.2.7 | 28038_._24_._peg_._1098 | -
Undecaprenyl-diphosphate phosphohydrolase | H2O + Bactoprenyl diphosphate -> Phosphate + 2 H+ + Undecaprenylphosphate | cytosol | 3.6.1.27 | 28038_._24_._peg_._994 | -
UDPMurAc(oyl-L-Ala-D-gamma-Glu-L-Lys-D-Ala-D-Ala):undecaprenyl-phosphate phospho-N-acetylmuramoyl-pentapeptide-transferase | Undecaprenylphosphate + UDPMurAc(oyl-L-Ala-D-gamma-Glu-L-Lys-D-Ala-D-Ala) <-> UMP + MurAc(oyl-L-Ala-D-gamma-Glu-L-Lys-D-Ala-D-Ala)-diphospho- undecaprenol | cytosol | 2.7.8.13 | 28038_._24_._peg_._1748 | -
UDP-N-acetylmuramoyl-L-alanyl-gamma-D-glutamyl-meso-2,6-diaminopimeloyl-D-alanyl-D-alanine:undecaprenyl-phosphate phospho-N-acetylmuramoyl-pentapeptide-transferase | Undecaprenylphosphate + UDP-N-acetylmuramoyl-L-alanyl-D-glutamyl-6-carboxy-L-lysyl-D-alanyl- D-alanine <-> UMP + Undecaprenyl-diphospho-N-acetylmuramoyl-L-alanyl-D-glutamyl-meso-2-6-diaminopimeloyl-D-alanyl-D-alanine | cytosol | 2.7.8.13 | 28038_._24_._peg_._1748 | -
UDP-N-acetyl-D-glucosamine:undecaprenyl-diphospho-N-acetylmuramoyl-L-alanyl-gamma-D-glutamyl-meso-2,6-diaminopimeloyl-D-alanyl-D-alanine 4-beta-N-acetylglucosaminlytransferase | UDP-N-acetylglucosamine + Undecaprenyl-diphospho-N-acetylmuramoyl-L-alanyl-D-glutamyl-meso-2-6-diaminopimeloyl-D-alanyl-D-alanine <-> UDP + Undecaprenyl-diphospho-N-acetylmuramoyl--N-acetylglucosamine-L-ala-D-glu-meso-2-6-diaminopimeloyl-D-ala-D-ala | cytosol | 2.4.1.227 | 28038_._24_._peg_._1746 | -
UDP-N-acetyl-D-glucosamine:N-acetyl-alpha-D-muramyl(oyl-L-Ala-gamma-D-Glu-L-Lys-D-Ala-D-Ala)-diphosphoundecaprenol 4-beta-N-acetylglucosaminlytransferase | UDP-N-acetylglucosamine + MurAc(oyl-L-Ala-D-gamma-Glu-L-Lys-D-Ala-D-Ala)-diphospho- undecaprenol <-> UDP + Undecaprenyl-diphospho-N-acetylmuramoyl-(N-acetylglucosamine)-L-alanyl-gamma-D-glutamyl-L-lysyl-D-alanyl-D-alanine | cytosol | 2.4.1.227 | 28038_._24_._peg_._1746 | -
Undecaprenyl-diphospho-N-acetylmuramoyl-(N-acetylglucosamine)-L-alanyl-gamma-D-glutamyl-L-lysyl-D-alanyl-D-alanine:ammonia ligase (ADP-forming) | ATP + NH3 + Undecaprenyl-diphospho-N-acetylmuramoyl-(N-acetylglucosamine)-L-alanyl-gamma-D-glutamyl-L-lysyl-D-alanyl-D-alanine -> ADP + Phosphate + H+ + Undecaprenyl-diphospho-N-acetylmuramoyl-(N-acetylglucosamine)-L-alanyl-D-isoglutaminyl-L-lysyl-D-alanyl-D-alanine | cytosol | 6.3.5.- | 28038_._24_._peg_._1111 | -

Subsystem: Peptidoglycan biosynthesis